Pantothenate and CoA biosynthesis in Gardnerella vaginalis
Subsystem of 2702.176 (emmamglass/bacterialvaginosis_interactions), a genome-scale metabolic model of Gardnerella vaginalis. It holds 10 reactions and 5 genes.
The model file names no subsystems; reactions are grouped by the subsystem or pathway that their identifiers have in BiGG, VMH, KEGG or MetaCyc, so a group may be only a fragment of its pathway.
Gene identifiers with a prefix, such as gvh:HMPREF9231_0594, appear to be sequence matches in KEGG and can belong to other species.

- Dephospho-CoA + ATP => ADP + CoA + H+ in the cytosol. Dephospho-Coa Kinase (EC 2.7.1.24), encoded by gvh:HMPREF9231_0594.
- Pantetheine + ATP <=> Phosphopantetheine + ADP + H+ in the cytosol. ATP:pantothenate 4'-phosphotransferase (EC 2.7.1.33, 2.7.1.34), encoded by gvh:HMPREF9231_0649.
- N-Pantothenoylcysteine + ATP <=> (R)-4'-Phosphopantothenoyl-L-cysteine + ADP + H+ in the cytosol. ATP:pantothenate 4'-phosphotransferase (EC 2.7.1.33), encoded by gvh:HMPREF9231_0649.
- apo-ACP + CoA <=> ACP + Adenosine 3-5-bisphosphate in the cytosol. CoA:apo-[acyl-carrier-protein] pantetheinephosphotransferase (EC 2.7.8.-, 2.7.8.7), encoded by gvh:HMPREF9231_0309.
- 2 Pyruvate + H+ => ALCTT + CO2 in the cytosol. Acetolactate Synthase (EC 2.2.1.6), encoded by gvg:HMPREF0421_20896.
- H2O + 3-Methyl-2-oxobutanoate + 5-10-Methylenetetrahydrofolate <=> Tetrahydrofolate + 2-Dehydropantoate in the cytosol. 5,10-Methylenetetrahydrofolate:3-Methyl-2-Oxobutanoate Hydroxymethyltransferase (EC 2.1.2.11), no gene assigned.
- Pantoate + NADP <=> 2-Dehydropantoate + NADPH + H+ in the cytosol. (R)-Pantoate:NADP+ 2-oxidoreductase (EC 1.1.1.169), encoded by gvg:HMPREF0421_20203.
- H2O + Pantetheine <=> PAN + Cysteamine in the cytosol. (R)-pantetheine amidohydrolase (EC 3.5.1.92), no gene assigned.
- PAN + ATP <=> 4-phosphopantothenate + ADP + H+ in the cytosol. ATP:pantothenate 4'-phosphotransferase (EC 2.7.1.33), encoded by gvh:HMPREF9231_0649.
- H2O + PAN <=> beta-Alanine + Pantoate in the cytosol. Pantothenate amidohydrolase (EC 3.5.1.22), no gene assigned.